L-histidine biosynthesis in Lactiplantibacillus plantarum WCFS1
Subsystem of LPL_RA7 (Devlin-Moyer/macaw), a genome-scale metabolic model of Lactiplantibacillus plantarum WCFS1. It holds 8 reactions and 6 genes.

1. histidinol-phosphatase;L-histidinol-phosphate phosphatase;histidinol phosphate phosphatase (HISTIDPHOS-RXN), EC 3.1.3.15
   L-histidinol-phosphate + H2O -> histidinol + phosphate  (system)
   Genes: lp_2558

2. histidinol dehydrogenase (HISTOLDEHYD-RXN)
   histidinol + NAD+ <-> histidinal + NADH + H+  (system)
   Genes: lp_2559
   Evidence: PMID 8037463, 22303266

3. histidinal dehydrogenase;histidinol dehydrogenase (HISTALDEHYD-RXN)
   histidinal + NAD+ + H2O -> L-histidine + NADH + 2 H+  (system)
   Genes: lp_2559
   Evidence: PMID 8037463, 22303266

4. phosphoribosyl-ATP pyrophosphohydrolase;phosphoribosyl-ATP pyrophosphatase (HISTPRATPHYD-RXN), EC 3.6.1.31
   1-(5-phospho-beta-D-ribosyl)-ATP + H2O -> 1-(5-phospho-beta-D-ribosyl)-AMP + diphosphate + 2 H+  (system)
   Genes: lp_2553

5. phosphoribosyl-AMP cyclohydrolase (HISTCYCLOHYD-RXN), EC 3.5.4.19
   1-(5-phospho-beta-D-ribosyl)-AMP + H2O -> 1-(5-phospho-beta-D-ribosyl)-5-[(5-phosphoribosylamino)methylideneamino]imidazole-4-carboxamide  (system)
   Genes: lp_2553

6. N1-((5'-phosphoribosyl)-formimino)-5-iminoimidazole-4-carboxyamide ribonucleotide isomerase;1-(5-phosphoribosyl)-5-[(5-phosphoribosylamino)methylideneamino]imidazole-4-carboxamide isomerase;phosphoribosyl-formimino-5-aminoimidazole-4-carboxamide ribonucleotide isomerase (PRIBFAICARPISOM-RXN), EC 5.3.1.16
   1-(5-phospho-beta-D-ribosyl)-5-[(5-phosphoribosylamino)methylideneamino]imidazole-4-carboxamide -> phosphoribulosylformimino-AICAR-phosphate  (system)
   Genes: lp_2556

7. imidazole glycerol phosphate synthase;imidazole-glycerol-phosphate synthase (GLUTAMIDOTRANS-RXN)
   L-glutamine + phosphoribulosylformimino-AICAR-phosphate -> 5-amino-1-(5-phospho-D-ribosyl)imidazole-4-carboxamide + D-erythro-imidazole-glycerol-phosphate + L-glutamate + H+  (system)
   Genes: lp_2554 or lp_2557

8. imidazoleglycerolphosphate dehydratase;imidazoleglycerol phosphate dehydratase;imidazoleglycerol-phosphate dehydratase (IMIDPHOSDEHYD-RXN), EC 4.2.1.19
   D-erythro-imidazole-glycerol-phosphate -> imidazole acetol-phosphate + H2O  (system)
   Genes: lp_2558